Cardiolipin Biosynthesis CL(20:3(11Z,14Z,17Z)/18:0/22:6(4Z,7Z,10Z,13Z,16Z,19Z)/14:0) (SMP0238522)

Organism: Homo sapiens
Category: Metabolite Pathway / Metabolic

Summary
Cardiolipin (CL) is an important component of the inner mitochondrial membrane where it constitutes about 20% of the total lipid composition. It is essential for the optimal function of numerous enzymes that are involved in mitochondrial energy metabolism (Wikipedia). Cardiolipin biosynthesis occurs mainly in the mitochondria, but there also exists an alternative synthesis route for CDP-diacylglycerol that takes place in the endoplasmic reticulum. This second route may supplement this pathway. All membrane-localized enzymes are coloured dark green in the image. First, dihydroxyacetone phosphate (or glycerone phosphate) from glycolysis is used by the cytosolic enzyme glycerol-3-phosphate dehydrogenase [NAD(+)] to synthesize sn-glycerol 3-phosphate. Second, the mitochondrial outer membrane enzyme glycerol-3-phosphate acyltransferase esterifies an acyl-group to the sn-1 position of sn-glycerol 3-phosphate to form 1-acyl-sn-glycerol 3-phosphate (lysophosphatidic acid or LPA). Third, the enzyme 1-acyl-sn-glycerol-3-phosphate acyltransferase converts LPA into phosphatidic acid (PA or 1,2-diacyl-sn-glycerol 3-phosphate) by esterifying an acyl-group to the sn-2 position of the glycerol backbone. PA is then transferred to the inner mitochondrial membrane to continue cardiolipin synthesis. Fourth, magnesium-dependent phosphatidate cytidylyltransferase catalyzes the conversion of PA into CDP-diacylglycerol. Fifth, CDP-diacylglycerol--glycerol-3-phosphate 3-phosphatidyltransferase synthesizes phosphatidylglycerophosphate (PGP). Sixth, phosphatidylglycerophosphatase and protein-tyrosine phosphatase dephosphorylates PGP to form phosphatidylglycerol (PG). Last, cardiolipin synthase catalyzes the synthesis of cardiolipin by transferring a phosphatidyl group from a second CDP-diacylglycerol to PG. It requires a divalent metal cation cofactor.

Reactions among these elements
1. Dihydroxyacetone phosphate + NADH => Glycerol 3-phosphate + NAD; catalyst: Glycerol-3-phosphate dehydrogenase [NAD(+)], cytoplasmic (GPD1)

Proteins
Glycerol-3-phosphate dehydrogenase [NAD(+)], cytoplasmic (GPD1, P21695); 1-Acyl-sn-glycerol-3-phosphate acyltransferase epsilon (AGPAT5, Q9NUQ2); Phosphatidate cytidylyltransferase 2 (CDS2, O95674); CDP-diacylglycerol--glycerol-3-phosphate 3-phosphatidyltransferase, mitochondrial (PGS1, Q32NB8); Phosphatidylglycerophosphatase and protein-tyrosine phosphatase 1 (PTPMT1, Q8WUK0); Cardiolipin synthase (CRLS1, Q9UJA2); Glycerol-3-phosphate acyltransferase

Genes in the diagram
GPAM

Metabolites
Coenzyme A; Cytidine monophosphate; Cytidine triphosphate; Dihydroxyacetone phosphate; Eicosatrienoyl-CoA; Glycerol 3-phosphate; Hydrogen Ion; NAD; NADH; PG(16:0/16:0); Phosphate; Pyrophosphate; Stearoyl-CoA; Water

References
PMID 16678169, PMID 21173190, PMID 22409430, PMID 16460752, PMID 24549054, PMID 7772607, PMID 14702039, PMID 17974005